# Cardiolipin Biosynthesis CL(22:5(7Z,10Z,13Z,16Z,19Z)/22:5(4Z,7Z,10Z,13Z,16Z)/22:5(4Z,7Z,10Z,13Z,16Z)/18:4(6Z,9Z,12Z,15Z)) (SMP0341126)

Organism: Mus musculus
Category: Metabolite Pathway / Metabolic

## Description
Cardiolipin (CL) is an important component of the inner mitochondrial membrane where it constitutes about 20% of the total lipid composition. It is essential for the optimal function of numerous enzymes that are involved in mitochondrial energy metabolism (Wikipedia). Cardiolipin biosynthesis occurs mainly in the mitochondria, but there also exists an alternative synthesis route for CDP-diacylglycerol that takes place in the endoplasmic reticulum. This second route may supplement this pathway. All membrane-localized enzymes are coloured dark green in the image. First, dihydroxyacetone phosphate (or glycerone phosphate) from glycolysis is used by the cytosolic enzyme glycerol-3-phosphate dehydrogenase [NAD(+)] to synthesize sn-glycerol 3-phosphate. Second, the mitochondrial outer membrane enzyme glycerol-3-phosphate acyltransferase esterifies an acyl-group to the sn-1 position of sn-glycerol 3-phosphate to form 1-acyl-sn-glycerol 3-phosphate (lysophosphatidic acid or LPA). Third, the enzyme 1-acyl-sn-glycerol-3-phosphate acyltransferase converts LPA into phosphatidic acid (PA or 1,2-diacyl-sn-glycerol 3-phosphate) by esterifying an acyl-group to the sn-2 position of the glycerol backbone. PA is then transferred to the inner mitochondrial membrane to continue cardiolipin synthesis. Fourth, magnesium-dependent phosphatidate cytidylyltransferase catalyzes the conversion of PA into CDP-diacylglycerol. Fifth, CDP-diacylglycerol--glycerol-3-phosphate 3-phosphatidyltransferase synthesizes phosphatidylglycerophosphate (PGP). Sixth, phosphatidylglycerophosphatase and protein-tyrosine phosphatase dephosphorylates PGP to form phosphatidylglycerol (PG). Last, cardiolipin synthase catalyzes the synthesis of cardiolipin by transferring a phosphatidyl group from a second CDP-diacylglycerol to PG. It requires a divalent metal cation cofactor.

## References
PMID 3027100, PMID 3755721, PMID 3015943, PMID 1721057, PMID 16682971, PMID 16141072